Tryptophan metabolism in Lactobacillus crispatus
Subsystem of Lactobacillus crispatus strain UMNLC20 (Tjmoutinho/Lactobacillus), a genome-scale metabolic model of Lactobacillus crispatus. It holds 5 reactions and 2 genes.
The model file names no subsystems; reactions are grouped by the subsystem or pathway that their identifiers have in BiGG, VMH, KEGG or MetaCyc, so a group may be only a fragment of its pathway.

- CO2 + 5-Hydroxykynurenamine <-> H+ + 5-Hydroxykynurenine in the cytosol. 5-Hydroxykynurenamine decarboxy-lyase (EC 4.1.1.28), encoded by 47770__SBML_DOTTSBML_DOT__peg_._1285.
- L-Tryptophan + H+ -> CO2 + Tryptamine in the cytosol. L-Tryptophan decarboxy-lyase (EC 4.1.1.105, 4.1.1.28), encoded by 47770__SBML_DOTTSBML_DOT__peg_._1285.
- H2O + NADP + 5-(2'-Formylethyl)-4,6-dihydroxypicolinate <-> NADPH + 2 H+ + 5-(2'-Carboxyethyl)-4,6-dihydroxypicolinate in the cytosol. rxn03366 (EC 1.2.1.-), encoded by 47770__SBML_DOTTSBML_DOT__peg_._355.
- H2O + NAD + 5-(2'-Formylethyl)-4,6-dihydroxypicolinate <-> NADH + 2 H+ + 5-(2'-Carboxyethyl)-4,6-dihydroxypicolinate in the cytosol. rxn03365 (EC 1.2.1.-), encoded by 47770__SBML_DOTTSBML_DOT__peg_._355.
- H+ + 5-Hydroxy-L-tryptophan <-> CO2 + Serotonin in the cytosol. 5-Hydroxy-L-tryptophan decarboxy-lyase (EC 4.1.1.28), encoded by 47770__SBML_DOTTSBML_DOT__peg_._1285.

Genes: 47770__SBML_DOTTSBML_DOT__peg_._1285, 47770__SBML_DOTTSBML_DOT__peg_._355